One subsystem of mCADRE_iMiceBrain (BaloniLab/iMiceBrain), a genome-scale metabolic model of Mus musculus: 125 reactions and 108 genes.

reaction | equation | compartment | EC | gene rule | PMID
Adentylate kinase  GTP | AMP + GTP <-> ADP + GDP | mitochondrion | 2.7.4.10, 2.7.4.4 | Ak3 | -
Adenylate cyclase | ATP -> Diphosphate + 3,5-Cyclic Adenosine Monophosphate | cytoplasm | 4.6.1.1 | Adcy6 or Adcy10 or Adcy3 or Adcy8 or Adcy2 or Adcy7 or Adcy1 or Adcy4 or Adcy9 or Adcy5 | -
3',5'-cyclic-nucleotide phosphodiesterase | H2O + 3,5-Cyclic Adenosine Monophosphate -> H+ + AMP | cytoplasm | 3.1.4.17, 3.1.4.53 | Pde3a or Pde4b or Pde8a or Pde1b or Pde7a or Pde4c or Pde1c or Pde4d or Pde1a or Pde3b or Pde10a or Pde4a or Pde2a or Pde7b or Pde11a or Pde8b | -
Adenosine kinase, mitochondria | ATP + Adenosine -> H+ + ADP + AMP | mitochondrion | 2.7.1.20, 2.7.1.74 | - | -
Adenosine monophosphate deaminase | H2O + H+ + AMP -> Ammonium + Inosine-5'-Monophosphate | cytoplasm | 3.5.4.17, 3.5.4.6 | Ampd2 or Ampd1 or Ampd3 | -
GMP reductase | 2 H+ + NADPH + Guanosine-5'-Monophosphate <-> Ammonium + NADP+ + Inosine-5'-Monophosphate | cytoplasm | 1.7.1.7 | Gmpr or Gmpr2 | -
Adenylosuccinate synthase | L-Aspartate + GTP + Inosine-5'-Monophosphate -> 2 H+ + Orthophosphate + GDP + N6-(1,2-Dicarboxyethyl)-Adenosine Monophosphate | cytoplasm | 6.3.4.4 | Adss2 or Adss1 | -
Adenylsuccinate lyase | N6-(1,2-Dicarboxyethyl)-Adenosine Monophosphate -> AMP + Fumarate | cytoplasm | 4.3.2.2 | Adsl | -
Adentylate kinase (GTP) | AMP + GTP <-> ADP + GDP | cytoplasm | 2.7.4.10, 2.7.4.4 | Ak5 | -
Cytidylate kinase (CMP)(GTP) | GTP + Cytidine 5'-Monophosphate <-> GDP + Cytidine-5'-DIphosphate | cytoplasm | - | Ak5 | -
Cytidylate kinase (CMP,dGTP) | Cytidine 5'-Monophosphate + Deoxyguanosine-5'-Triphosphate <-> Cytidine-5'-DIphosphate + Deoxyguanosine-5'-Diphosphate | cytoplasm | - | Cmpk1 | -
Adenylate kinase | Cytidine-5'-Triphosphate + Deoxycytidylic Acid <-> Cytidine-5'-DIphosphate + Deoxycytidine-5'-Diphosphate | cytoplasm | - | Cmpk1 | -
Adenylate kinase | Cytidine 5'-Monophosphate + Cytidine-5'-Triphosphate <-> 2 Cytidine-5'-DIphosphate | cytoplasm | - | Cmpk1 | -
Cytidylate kinase (CMP,UTP) | Cytidine 5'-Monophosphate + Uridine-5'-TrIphosphate <-> Uridine Diphosphate + Cytidine-5'-DIphosphate | cytoplasm | - | Cmpk1 | -
Cytidylate kinase (CMP,dATP) | Deoxyadenosine Triphosphate + Cytidine 5'-Monophosphate <-> Deoxyadenosine Diphosphate + Cytidine-5'-DIphosphate | cytoplasm | - | Cmpk1 | -
Cytidylate kinase (CMP,dCTP) | Cytidine 5'-Monophosphate + Deoxycytidine-5'-Triphosphate <-> Cytidine-5'-DIphosphate + Deoxycytidine-5'-Diphosphate | cytoplasm | - | Cmpk1 | -
UMP kinase (CTP) | Cytidine-5'-Triphosphate + Uridine-5'-Monophosphate <-> Uridine Diphosphate + Cytidine-5'-DIphosphate | cytoplasm | - | Cmpk1 | -
Nucleoside-diphosphate kinase (ATP:CDP) | ATP + Cytidine-5'-DIphosphate <-> ADP + Cytidine-5'-Triphosphate | cytoplasm | 2.7.4.6 | Nme3 or (Nme2 and Nme1) or Nme6 or Nme7 | -
Ribonucleoside-diphosphate reductase (CDP) | Cytidine-5'-DIphosphate + Reduced Thioredoxin -> H2O + Deoxycytidine-5'-Diphosphate + Oxidized Thioredoxin | cytoplasm | 1.17.4.1 | (Rrm1 and Rrm2) or Rrm2b | -
Cytidylate kinase (dCMP,dGTP) | Deoxyguanosine-5'-Triphosphate + Deoxycytidylic Acid <-> Deoxyguanosine-5'-Diphosphate + Deoxycytidine-5'-Diphosphate | cytoplasm | - | Cmpk1 | -
Cytidylate kinase (dCMP,dCTP) | Deoxycytidylic Acid + Deoxycytidine-5'-Triphosphate <-> 2 Deoxycytidine-5'-Diphosphate | cytoplasm | - | Cmpk1 | -
Cytidylate kinase (dCMP,dATP) | Deoxyadenosine Triphosphate + Deoxycytidylic Acid <-> Deoxyadenosine Diphosphate + Deoxycytidine-5'-Diphosphate | cytoplasm | - | Cmpk1 | -
Adenylate kinase (d form) | Deoxyadenosine Monophosphate + Deoxyadenosine Triphosphate <-> 2 Deoxyadenosine Diphosphate | cytoplasm | - | Ak5 | -
UMP kinase (dATP) | Deoxyadenosine Triphosphate + Uridine-5'-Monophosphate <-> Uridine Diphosphate + Deoxyadenosine Diphosphate | cytoplasm | - | Cmpk1 | -
Nucleoside-diphosphate kinase (ATP:dADP) | ATP + Deoxyadenosine Diphosphate <-> ADP + Deoxyadenosine Triphosphate | cytoplasm | 2.7.4.6 | Nme3 or (Nme2 and Nme1) or Nme6 or Nme7 | -
Deoxyadenylate kinase | ATP + Deoxyadenosine Monophosphate <-> ADP + Deoxyadenosine Diphosphate | cytoplasm | 2.7.4.11, 2.7.4.13, 2.7.4.3 | Ak2 or Ak1 or Ak7 or Ak5 or Ak4 | -
Cytidylate kinase (dCMP,UTP) | Deoxycytidylic Acid + Uridine-5'-TrIphosphate <-> Uridine Diphosphate + Deoxycytidine-5'-Diphosphate | cytoplasm | - | Cmpk1 | -
Cytidylate kinase (dCMP)(GTP) | GTP + Deoxycytidylic Acid <-> GDP + Deoxycytidine-5'-Diphosphate | cytoplasm | - | Ak5 | -
UMP kinase (dCTP) | Deoxycytidine-5'-Triphosphate + Uridine-5'-Monophosphate <-> Uridine Diphosphate + Deoxycytidine-5'-Diphosphate | cytoplasm | - | Cmpk1 | -
Nucleoside-diphosphate kinase (ATP:dCDP) | ATP + Deoxycytidine-5'-Diphosphate <-> ADP + Deoxycytidine-5'-Triphosphate | cytoplasm | 2.7.4.6 | Nme3 or (Nme2 and Nme1) or Nme6 or Nme7 | -
Cytidylate kinase (dCMP) | ATP + Deoxycytidylic Acid <-> ADP + Deoxycytidine-5'-Diphosphate | cytoplasm | 2.7.4.13, 2.7.4.14, 2.7.4.25 | Cmpk1 | -
UMP kinase (UTP) | Uridine-5'-TrIphosphate + Uridine-5'-Monophosphate <-> 2 Uridine Diphosphate | cytoplasm | - | Cmpk1 | -
UMP kinase (GTP) | GTP + Uridine-5'-Monophosphate <-> Uridine Diphosphate + GDP | cytoplasm | - | Cmpk1 | -
Guanylate kinase (GMP:ATP) | ATP + Guanosine-5'-Monophosphate <-> ADP + GDP | cytoplasm | 2.7.4.8 | Guk1 | -
Nucleoside-diphosphate kinase (ATP:GDP) | ATP + GDP <-> ADP + GTP | cytoplasm | 2.7.4.6 | Nme3 or (Nme2 and Nme1) or Nme6 or Nme7 | -
Guanylate cyclase | GTP -> 3,5-Cyclic Guanosine Monophosphate + Diphosphate | cytoplasm | 4.6.1.1, 4.6.1.2 | (Gucy1a2 and Gucy1b1) or Npr2 or Gucy2f or Gucy2c or Npr1 or Gucy2e or (Gucy1a1 and Gucy1b1) | -
3',5'-cyclic-nucleotide phosphodiesterase | H2O + 3,5-Cyclic Guanosine Monophosphate -> H+ + Guanosine-5'-Monophosphate | cytoplasm | 3.1.4.17, 3.1.4.35 | Pde3a or Pde6c or Pde9a or Pde11a or Pde1a or Pde5a or Pde10a or (Pde6a and Pde6b and Pde6h) or Pde3b or Pde1c or Pde2a or Pde1b or (Pde6a and Pde6c and Pde6b and Pde6d and Pde6g) | -
5'-nucleotidase (GMP) | H2O + Guanosine-5'-Monophosphate -> Orthophosphate + Guanosine | cytoplasm | 3.1.3.5 | Nt5c2 or Nt5c1a or Nt5c3 or Nt5e or Nt5c1b | -
Ribonucleoside-diphosphate reductase (GDP) | GDP + Reduced Thioredoxin -> H2O + Deoxyguanosine-5'-Diphosphate + Oxidized Thioredoxin | cytoplasm | 1.17.4.1 | (Rrm1 and Rrm2) or Rrm2b | -
UMP kinase (dGTP) | Deoxyguanosine-5'-Triphosphate + Uridine-5'-Monophosphate <-> Uridine Diphosphate + Deoxyguanosine-5'-Diphosphate | cytoplasm | - | Cmpk1 | -
Nucleoside-diphosphate kinase (ATP:dGDP) | ATP + Deoxyguanosine-5'-Diphosphate <-> ADP + Deoxyguanosine-5'-Triphosphate | cytoplasm | 2.7.4.6 | Nme3 or (Nme2 and Nme1) or Nme6 or Nme7 | -
Nucleoside-diphosphate kinase (ATP:UDP) | ATP + Uridine Diphosphate <-> ADP + Uridine-5'-TrIphosphate | cytoplasm | 2.7.4.6 | Nme3 or (Nme2 and Nme1) or Nme6 or Nme7 | -
CTP synthase  NH3 | Ammonium + ATP + Uridine-5'-TrIphosphate -> ADP + 2 H+ + Orthophosphate + Cytidine-5'-Triphosphate | cytoplasm | 6.3.4.2 | Ctps1 or Ctps2 | -
Ribonucleoside-diphosphate reductase (UDP) | Uridine Diphosphate + Reduced Thioredoxin -> H2O + Deoxyuridine-5'-Diphosphate + Oxidized Thioredoxin | cytoplasm | 1.17.4.1 | (Rrm1 and Rrm2) or Rrm2b | -
Nucleoside-diphosphatase (dUDP) | H2O + Deoxyuridine-5'-Diphosphate -> H+ + Orthophosphate + Deoxyuridine-5'-Monophosphate | cytoplasm | 3.6.1.23 | Dtymk | -
Thymidylate synthase | 5,10-Methylenetetrahydrofolate + Deoxyuridine-5'-Monophosphate -> 7,8-Dihydrofolate + Deoxythymidine-5'-Phosphate | cytoplasm | 2.1.1.45 | Tyms | -
DUTP:cytidine 5'-phosphotransferase | Cytidine + Deoxyuridine-5'-Triphosphate <-> H+ + Cytidine 5'-Monophosphate + Deoxyuridine-5'-Diphosphate | cytoplasm | 2.7.1.48 | Uck1 or Uck2 | -
Cytidylate kinase (CMP) | ATP + Cytidine 5'-Monophosphate <-> ADP + Cytidine-5'-DIphosphate | cytoplasm | 2.7.4.14, 2.7.4.25 | Cmpk1 | -
DUTP:uridine 5'-phosphotransferase | Uridine + Deoxyuridine-5'-Triphosphate <-> H+ + Deoxyuridine-5'-Diphosphate + Uridine-5'-Monophosphate | cytoplasm | 2.7.1.48 | Uck1 or Uck2 or Uckl1 | -
Nucleoside-diphosphate kinase (ATP:dUDP) | ATP + Deoxyuridine-5'-Diphosphate <-> ADP + Deoxyuridine-5'-Triphosphate | cytoplasm | 2.7.4.6 | Nme3 or (Nme2 and Nme1) or Nme6 or Nme7 | -
UMP kinase | ATP + Uridine-5'-Monophosphate <-> ADP + Uridine Diphosphate | cytoplasm | 2.7.4.14, 2.7.4.22, 2.7.4.4 | Cmpk1 | -
Thioredoxin reductase (NADPH) | H+ + NADPH + Oxidized Thioredoxin -> NADP+ + Reduced Thioredoxin | cytoplasm | 1.6.4.5, 1.8.1.9 | Txnrd1 | -
Ribonucleoside-diphosphate reductase (ADP) | ADP + Reduced Thioredoxin -> H2O + Deoxyadenosine Diphosphate + Oxidized Thioredoxin | cytoplasm | 1.17.4.1 | (Rrm1 and Rrm2) or Rrm2b | -
IMP dehydrogenase | H2O + NAD+ + Inosine-5'-Monophosphate -> H+ + NADH + Xanthylic Acid | cytoplasm | 1.1.1.205 | Impdh1 or Impdh2 | -
5'-nucleotidase (XMP) | H2O + Xanthylic Acid -> Orthophosphate + Xanthosine | cytoplasm | 3.1.3.5 | Nt5c2 or Nt5c or Nt5c1b or Nt5c1a or Nt5c3 or Nt5e | -
Purine-nucleoside phosphorylase (Xanthosine) | Orthophosphate + Xanthosine <-> Xanthine + Alpha-D-Ribose 1-Phosphate | cytoplasm | 2.4.2.-, 2.4.2.1 | Pnp2 or Pnp | -
Hypoxanthine dehydrogenase | H2O + NAD+ + Hypoxanthine <-> H+ + NADH + Xanthine | cytoplasm | 1.17.1.4 | Xdh | -
ATP diphosphohydrolase | 2 H2O + ATP -> 2 H+ + AMP + 2 Orthophosphate | extracellular | 3.6.1.5 | Entpd2 or Entpd1 or Entpd3 or Entpd6 or Entpd5 | -
ATP diphosphohydrolase | H2O + ADP -> H+ + AMP + Orthophosphate | extracellular | 3.1.3.2, 3.6.1.15, 3.6.1.5, 3.6.1.53, 3.6.1.9 | Entpd2 or Entpd1 or Entpd3 or Entpd6 or Entpd5 or Entpd8 | -
ATP:cytidine 5'-phosphotransferase | ATP + Cytidine -> ADP + H+ + Cytidine 5'-Monophosphate | cytoplasm | 2.7.1.213, 2.7.1.48 | Uck2 or Uck1 | -
Cytidine kinase (ATP), mitochondrial | ATP + Cytidine -> H+ + ADP + Cytidine 5'-Monophosphate | mitochondrion | 2.7.1.213, 2.7.1.48 | - | -
Cytidylate kinase (CMP),mitochondrial | ATP + Cytidine 5'-Monophosphate <-> ADP + Cytidine-5'-DIphosphate | mitochondrion | 2.7.4.14, 2.7.4.25 | Cmpk2 | -
ATP:CDP phosphotransferase, mitochondria | ATP + Cytidine-5'-DIphosphate <-> ADP + Cytidine-5'-Triphosphate | mitochondrion | 2.7.4.6 | Nme4 or Nme6 | -
Cytidylate kinase (CMP,dGTP),nuclear | Cytidine 5'-Monophosphate + Deoxyguanosine-5'-Triphosphate <-> Cytidine-5'-DIphosphate + Deoxyguanosine-5'-Diphosphate | nucleus | - | Cmpk1 | -
Cytidylate kinase (CMP),nuclear | ATP + Cytidine 5'-Monophosphate <-> Cytidine-5'-DIphosphate + ADP | nucleus | 2.7.4.14, 2.7.4.25 | Cmpk1 | -
Cytidylate kinase (dCMP,CTP),nuclear | Cytidine-5'-Triphosphate + Deoxycytidylic Acid <-> Cytidine-5'-DIphosphate + Deoxycytidine-5'-Diphosphate | nucleus | - | Cmpk1 | -
Cytidylate kinase (CMP),nuclear | Cytidine 5'-Monophosphate + GTP <-> Cytidine-5'-DIphosphate + GDP | nucleus | - | Cmpk1 | -
Cytidylate kinase (CMP,CTP),nuclear | Cytidine-5'-Triphosphate + Cytidine 5'-Monophosphate <-> 2 Cytidine-5'-DIphosphate | nucleus | - | Cmpk1 | -
Cytidylate kinase (CMP,UTP),nuclear | Cytidine 5'-Monophosphate + Uridine-5'-TrIphosphate <-> Cytidine-5'-DIphosphate + Uridine Diphosphate | nucleus | - | Cmpk1 | -
Cytidylate kinase (CMP,dATP),nuclear | Cytidine 5'-Monophosphate + Deoxyadenosine Triphosphate <-> Cytidine-5'-DIphosphate + Deoxyadenosine Diphosphate | nucleus | - | Cmpk1 | -
Cytidylate kinase (CMP,dCTP),nuclear | Cytidine 5'-Monophosphate + Deoxycytidine-5'-Triphosphate <-> Cytidine-5'-DIphosphate + Deoxycytidine-5'-Diphosphate | nucleus | - | Cmpk1 | -
UMP kinase (CTP),nuclear | Cytidine-5'-Triphosphate + Uridine-5'-Monophosphate <-> Cytidine-5'-DIphosphate + Uridine Diphosphate | nucleus | - | Cmpk1 | -
Cytidylate kinase (dCMP,CTP),nuclear | Deoxycytidylic Acid + Uridine-5'-TrIphosphate <-> Deoxycytidine-5'-Diphosphate + Uridine Diphosphate | nucleus | - | Cmpk1 | -
Cytidylate kinase (dCMP,dGTP),nuclear | Deoxyguanosine-5'-Triphosphate + Deoxycytidylic Acid <-> Deoxyguanosine-5'-Diphosphate + Deoxycytidine-5'-Diphosphate | nucleus | - | Cmpk1 | -
Cytidylate kinase (dCMP,dCTP),nuclear | Deoxycytidylic Acid + Deoxycytidine-5'-Triphosphate <-> 2 Deoxycytidine-5'-Diphosphate | nucleus | - | Cmpk1 | -
Cytidylate kinase (dCMP,dATP),nuclear | Deoxycytidylic Acid + Deoxyadenosine Triphosphate <-> Deoxycytidine-5'-Diphosphate + Deoxyadenosine Diphosphate | nucleus | - | Cmpk1 | -
UMP kinase (dATP),nuclear | Deoxyadenosine Triphosphate + Uridine-5'-Monophosphate <-> Deoxyadenosine Diphosphate + Uridine Diphosphate | nucleus | - | Cmpk1 | -
Deoxycytidine kinase, nuclear (UTP) | Uridine-5'-TrIphosphate + Deoxycytidine <-> H+ + Deoxycytidylic Acid + Uridine Diphosphate | nucleus | 2.7.1.74 | Dck | -
Cytidylate kinase (dCMP),nuclear | ATP + Deoxycytidylic Acid <-> Deoxycytidine-5'-Diphosphate + ADP | nucleus | 2.7.4.13, 2.7.4.14, 2.7.4.25 | Cmpk1 | -
Cytidylate kinase (dCMP,GTP),nuclear | Deoxycytidylic Acid + GTP <-> Deoxycytidine-5'-Diphosphate + GDP | nucleus | - | Cmpk1 | -
UMP kinase (dCTP),nuclear | Deoxycytidine-5'-Triphosphate + Uridine-5'-Monophosphate <-> Deoxycytidine-5'-Diphosphate + Uridine Diphosphate | nucleus | - | Cmpk1 | -
UMP kinase (UTP),nuclear | Uridine-5'-TrIphosphate + Uridine-5'-Monophosphate <-> 2 Uridine Diphosphate | nucleus | - | Cmpk1 | -
UMP kinase (GTP),nuclear | GTP + Uridine-5'-Monophosphate <-> Uridine Diphosphate + GDP | nucleus | - | Cmpk1 | -
UMP kinase (dGTP),nuclear | Deoxyguanosine-5'-Triphosphate + Uridine-5'-Monophosphate <-> Deoxyguanosine-5'-Diphosphate + Uridine Diphosphate | nucleus | - | Cmpk1 | -
UMP kinase  nuclear | ATP + Uridine-5'-Monophosphate <-> Uridine Diphosphate + ADP | nucleus | 2.7.4.14, 2.7.4.22, 2.7.4.4 | Cmpk1 | -
Deoxycytidine kinase, nuclear (ATP) | ATP + Deoxycytidine <-> H+ + Deoxycytidylic Acid + ADP | nucleus | 2.7.1.145, 2.7.1.213, 2.7.1.74 | Dck | -
Deoxycytidine kinase, mitochondrial (ATP) | ATP + Deoxycytidine <-> H+ + ADP + Deoxycytidylic Acid | mitochondrion | 2.7.1.145, 2.7.1.213, 2.7.1.74 | - | -
Deoxyguanosine kinase | ATP + Deoxyguanosine -> H+ + ADP + Dgmp | mitochondrion | 2.7.1.113, 2.7.1.145, 2.7.1.74 | Dguok | -
Deoxyguanylate kinase (dGMP:dATP) (mitochondrial) | Deoxyadenosine Triphosphate + Dgmp <-> Deoxyadenosine Diphosphate + Deoxyguanosine-5'-Diphosphate | mitochondrion | - | - | -
Deoxyuridine kinase (ATP:Deoxyuridine) | ATP + Deoxyuridine -> ADP + H+ + Deoxyuridine-5'-Monophosphate | cytoplasm | 2.7.1.145, 2.7.1.21 | Tk1 or Tk2 | -
DUTP diphosphatase | H2O + Deoxyuridine-5'-Triphosphate -> H+ + Diphosphate + Deoxyuridine-5'-Monophosphate | mitochondrion | 3.6.1.-, 3.6.1.23, 3.6.1.9 | Dut or Itpa | -
5'-nucleotidase (dUMP),mitochondrial | H2O + Deoxyuridine-5'-Monophosphate -> Orthophosphate + Deoxyuridine | mitochondrion | 3.1.3.5, 3.1.3.89 | Nt5m | -
Deoxyuridine kinase (ATP:Deoxyuridine), mitochondrial | ATP + Deoxyuridine -> H+ + ADP + Deoxyuridine-5'-Monophosphate | mitochondrion | 2.7.1.145, 2.7.1.21 | Tk2 | -
Uridylate kinase (dUMP), mitochondrial | ATP + Deoxyuridine-5'-Monophosphate <-> ADP + Deoxyuridine-5'-Diphosphate | mitochondrion | 2.7.4.13, 2.7.4.4, 2.7.4.9 | Dtymk | -
DUTP diphosphatase, nuclear | H2O + Deoxyuridine-5'-Triphosphate -> Diphosphate + H+ + Deoxyuridine-5'-Monophosphate | nucleus | 3.6.1.-, 3.6.1.23, 3.6.1.9 | Dut | -
Nucleoside-diphosphatase (IDP), extracellular | H2O + Inosine-5'-Diphosphate -> H+ + Orthophosphate + Inosine-5'-Monophosphate | extracellular | 3.6.1.5, 3.6.1.6, 3.6.1.64 | Cant1 or Entpd1 or Entpd8 or Entpd3 | -
Nucleoside-diphosphatase (UDP), endoplasmic reticulum | H2O + Uridine Diphosphate -> H+ + Orthophosphate + Uridine-5'-Monophosphate | endoplasmic_reticulum | 3.1.3.2, 3.6.1.5, 3.6.1.6, 3.6.1.9 | Cant1 or Entpd5 or Entpd4 or Entpd4b | -
Nucleoside-diphosphatase (UDP), Golgi apparatus | Uridine Diphosphate + H2O -> H+ + Orthophosphate + Uridine-5'-Monophosphate | Golgi | 3.1.3.2, 3.6.1.5, 3.6.1.6, 3.6.1.9 | Entpd4 or Entpd4b | -
Nucleoside-diphosphatase (UTP), extracellular | H2O + Uridine-5'-TrIphosphate -> H+ + Orthophosphate + Uridine Diphosphate | extracellular | 3.1.3.2, 3.6.1.15, 3.6.1.39, 3.6.1.5 | Cant1 or Entpd1 or Entpd8 or Entpd3 | -
Nucleoside-diphosphatase (UDP), extracellular | H2O + Uridine Diphosphate -> H+ + Orthophosphate + Uridine-5'-Monophosphate | extracellular | 3.1.3.2, 3.6.1.5, 3.6.1.6, 3.6.1.9 | Cant1 or Entpd1 or Entpd8 or Entpd3 | -
5'-nucleotidase (UMP), extracellular | H2O + Uridine-5'-Monophosphate -> Orthophosphate + Uridine | extracellular | 3.1.3.5 | Nt5e | -
Nucleoside-diphosphate kinase (ATP dIDP) | ATP + Deoxyinosine-5'-Diphosphate <-> ADP + Deoxyinosine-5'-Triphosphate | cytoplasm | 2.7.4.6 | Nme3 or (Nme2 and Nme1) or Nme6 or Nme7 | -
Nucleoside triphosphate pyrophosphorylase (ditp) | H2O + Deoxyinosine-5'-Triphosphate -> H+ + Diphosphate + 2-Deoxyinosine 5-Phosphate | cytoplasm | 3.6.1.-, 3.6.1.66 | Itpa | -
5'-nucleotidase (dIMP) | H2O + 2-Deoxyinosine 5-Phosphate -> Orthophosphate + Deoxyinosine | cytoplasm | - | Nt5c or Phex | -
Nucleoside-diphosphate kinase (ATP:dIDP), nuclear | ATP + Deoxyinosine-5'-Diphosphate <-> ADP + Deoxyinosine-5'-Triphosphate | nucleus | 2.7.4.6 | (Nme2 and Nme1) or (Nme1 and Nme2) | -
5'-nucleotidase (CMP), extracellular | H2O + Cytidine 5'-Monophosphate -> Orthophosphate + Cytidine | extracellular | 3.1.3.5, 3.1.3.91 | Nt5e or Nt5c | -
5'-nucleotidase (AMP), extracellular | H2O + AMP -> Adenosine + Orthophosphate | extracellular | 3.1.3.5 | Nt5e or Nt5c | -
Nucleoside-triphosphatase (GTP) | H2O + GTP -> H+ + Orthophosphate + GDP | extracellular | 3.6.1.15, 3.6.1.5, 3.6.5.1, 3.6.5.2, 3.6.5.3, 3.6.5.4, 3.6.5.5, 3.6.5.6 | Cant1 or Entpd1 or Entpd8 or Entpd3 | -
Nucleoside-diphosphatase (GDP), extracellular | H2O + GDP -> H+ + Orthophosphate + Guanosine-5'-Monophosphate | extracellular | 3.6.1.42, 3.6.1.5, 3.6.1.6 | Cant1 or Entpd1 or Entpd8 or Entpd3 | -
5'-nucleotidase (GMP), extracellular | H2O + Guanosine-5'-Monophosphate -> Orthophosphate + Guanosine | extracellular | 3.1.3.5 | Nt5e or Nt5c | -
Guanosine 3',5'-cyclic phosphate 5'-nucleotidohydrolase, nucleus | 3,5-Cyclic Guanosine Monophosphate + H2O -> H+ + Guanosine-5'-Monophosphate | nucleus | 3.1.4.17, 3.1.4.35 | Pde9a | -
Sulfate adenylyltransferase | ATP + H+ + Sulfate -> Diphosphate + 5-Adenylyl Sulfate | cytoplasm | 2.7.7.4 | Papss2 or Papss1 | -
Adenylyl-sulfate kinase | ATP + 5-Adenylyl Sulfate -> ADP + H+ + 3'-Phosphoadenylyl Sulfate | cytoplasm | 2.7.1.25 | Papss2 or Papss1 | -
Thymidine kinase (ATP:thymidine) | ATP + Thymidine -> H+ + ADP + Deoxythymidine-5'-Phosphate | mitochondrion | 2.7.1.145, 2.7.1.21 | Tk2 | -
Adenylate kinase | ATP + AMP <-> 2 ADP | cytoplasm | 2.7.4.3 | Ak7 or Ak1 or Ak5 or Ak2 | -
3',5'-bisphosphate nucleotidase | H2O + Adenosine 3,5-Bismonophosphate -> Orthophosphate + AMP | cytoplasm | 3.1.3.7, 3.1.3.97 | Bpnt1 | -
Deoxyuridine phosphorylase | Orthophosphate + Deoxyuridine <-> 2-Deoxy-D-Ribose 1-Phosphate + Uracil | cytoplasm | 2.4.2.1, 2.4.2.2, 2.4.2.3, 2.4.2.4 | Pnp2 or Pnp or Upp2 | -
Nucleoside-diphosphate kinase (ATP:dTDP) | ATP + Deoxythymidine-5'-Diphosphate <-> ADP + Deoxythymidine-5'-Triphosphate | cytoplasm | 2.7.4.6 | Nme3 or (Nme2 and Nme1) or Nme6 or Nme7 | -
Nucleoside diphosphate kinase  ATPIDP | ATP + Inosine-5'-Diphosphate <-> ADP + Iinosine-5'-Triphosphate | cytoplasm | 2.7.4.6 | Nme3 or (Nme2 and Nme1) or Nme6 or Nme7 | -
Nucleoside triphosphate pyrophosphorylase (itp) | H2O + Iinosine-5'-Triphosphate -> H+ + Diphosphate + Inosine-5'-Monophosphate | cytoplasm | 3.6.1.-, 3.6.1.8, 3.6.1.9 | Itpa | -
Thymidine kinase (ATP:thymidine) | ATP + Thymidine -> ADP + H+ + Deoxythymidine-5'-Phosphate | cytoplasm | 2.7.1.145, 2.7.1.21 | Tk2 or Tk1 | -
5'-nucleotidase (dAMP) | H2O + Deoxyadenosine Monophosphate -> Orthophosphate + 2-Deoxyadenosine | cytoplasm | 3.1.3.5, 3.1.3.89 | Nt5c2 or Nt5c or Nt5c1b or Nt5c1a or Nt5c3 or Nt5e | -
5'-nucleotidase (AMP) | H2O + AMP -> Orthophosphate + Adenosine | cytoplasm | 3.1.3.5 | Nt5c2 or Nt5c1b or Nt5c or Nt5c1a or Nt5c3 | -
Deoxyguanosine kinase | ATP + Deoxyguanosine -> ADP + H+ + Dgmp | cytoplasm | 2.7.1.113, 2.7.1.145, 2.7.1.74 | Dguok | -
5'-nucleotidase (dGMP) | H2O + Dgmp -> Orthophosphate + Deoxyguanosine | cytoplasm | 3.1.3.5, 3.1.3.89 | Nt5c2 or Nt5c or Nt5c1b or Nt5c1a or Nt5c3 or Nt5e | -

Genes: Ak5, Ak3, Adcy6, Adcy10, Adcy3, Adcy8, Adcy2, Adcy7, Adcy1, Adcy4, Adcy9, Adcy5, Papss2, Papss1, Adsl, Ampd2, Ampd1, Ampd3, Entpd2, Entpd1, Entpd3, Entpd6, Entpd5, Entpd8, Uck2, Uck1, Cmpk1, Cmpk2, Dck, Dguok, Tk1, Tk2, Dut, Itpa, Gucy1a2, Gucy1b1, Npr2, Gucy2f, Gucy2c, Npr1, Gucy2e, Gucy1a1, Cant1, Entpd4, Entpd4b, Dtymk, Nme3, Nme2, Nme1, Nme6, Nme7, Nme4, Nt5c, Phex, Nt5m, Nt5e, Pde3a, Pde4b, Pde8a, Pde1b, Pde7a, Pde4c, Pde1c, Pde4d, Pde1a, Pde3b, Pde10a, Pde4a, Pde2a, Pde7b, Pde11a, Pde8b, Pde6c, Pde9a, Pde5a, Pde6a, Pde6b, Pde6h, Pde6d, Pde6g, Txnrd1, Gmpr, Gmpr2, Xdh, Uckl1, Ak7, Ak1, Ak2, Adss2, Adss1, Bpnt1, Ctps1, Ctps2, Pnp2, Pnp, Upp2, Guk1, Impdh1, Impdh2, Rrm1, Rrm2, Rrm2b, Ak4, Nt5c2, Nt5c1b, Nt5c1a, Nt5c3, Tyms

Subsystem: Nucleotide interconversion